One subsystem of Model Exported from COBRA Toolbox (emilpaulitz/PCM), a genome-scale metabolic model of an organism or community that the file does not name: 10 reactions and 13 genes.

reaction | equation | compartment | EC | gene rule | PMID
2-(Nomega-L-arginino)succinate arginine-lyase (fumarate-forming) | N-(L-Arginino)succinate <=> L-Arginine + 2 H+, proton + Fumarate | chloroplast | 4.3.2.1 | ATN13_5G19190 | -
N2-Acetyl-L-ornithine:L-glutamate N-acetyltransferase | Glutamate + H+, proton + N-Acetylornithine => L-Ornithine + N-Acetyl-L-glutamate | chloroplast | 2.3.1.35 | ATN13_2G36480 | -
Carbamoyl-phosphate:L-ornithine carbamoyltransferase | L-Ornithine + Carbamoyl phosphate <=> Orthophosphate + L-Citrulline | chloroplast | 2.1.3.3 | ATN13_1G67720 | -
L-Citrulline:L-aspartate ligase (AMP-forming) | Adenosine 5-triphosphate + Aspartate + L-Citrulline => Diphosphate, Pyrophosphate + Adenosine 5-monophosphate + N-(L-Arginino)succinate | chloroplast | 6.3.4.5 | ATN13_4G31850 | -
ATP:N-acetyl-L-glutamate 5-phosphotransferase | Adenosine 5-triphosphate + H+, proton + N-Acetyl-L-glutamate <=> Adenosine 5-diphosphate + N-Acetyl-L-glutamate 5-phosphate | chloroplast | 2.7.2.8 | ATN13_3G52980 | -
N-acetyl-L-glutamate-5-semialdehyde:NADP+ 5-oxidoreductase (phosphrylating) | NADP+ + Orthophosphate + H+, proton + N-Acetyl-L-glutamate 5-semialdehyde <=> NADPH + N-Acetyl-L-glutamate 5-phosphate | chloroplast | 1.2.1.38 | ATN13_2G19860 | -
acetyl-CoA:L-glutamate N-acetyltransferase | [FA0705] CoA 2:0 [Acetyl coenzyme A] + Glutamate + H+, proton <=> CoA + N-Acetyl-L-glutamate | chloroplast | 2.3.1.1 | At2g22910 or At2g37500 or At4g37670 | -
N2-Acetyl-L-ornithine:2-oxoglutarate aminotransferase | alpha-Ketoglutarate, 2-Oxoglutarate + H+, proton + N-Acetylornithine <=> Glutamate + N-Acetyl-L-glutamate 5-semialdehyde | chloroplast | 2.6.1.11 | ATN13_1G72780 | -
Gln synthetase | Adenosine 5-triphosphate + Ammonia + Glutamate => Adenosine 5-diphosphate + Orthophosphate + Glutamine + H+, proton | chloroplast | 6.3.1.2 | ATN13_5G36140 | -
CBP synthase | H2O, water + 2 Adenosine 5-triphosphate + Glutamine + Bicarbonate => 2 Adenosine 5-diphosphate + Orthophosphate + Glutamate + 2 H+, proton + Carbamoyl phosphate | chloroplast | 6.3.5.5 | ATN13_1G36750 and ATN13_3G36840 | -

Subsystem: MetaCyc:L-arginine biosynthesis II (acetyl cycle)